One subsystem of Nitrosococcus oceani ATCC 19707 (ModelSEED/ProjectNotebooks), a genome-scale metabolic model of Nitrosococcus oceani ATCC 19707: 4 reactions and 5 genes.
The model file names no subsystems; reactions are grouped by the subsystem or pathway that their identifiers have in BiGG, VMH, KEGG or MetaCyc, so a group may be only a fragment of its pathway.

1. Acetyl-CoA:acetyl-CoA C-acetyltransferase, EC 2.3.1.9
   2 Acetyl-CoA <-> Acetoacetyl-CoA + CoA  (cytosol)
   Genes: peg_2860 or peg_1749 or peg_588

2. (S)-3-Hydroxybutanoyl-CoA:NAD+ oxidoreductase, EC 1.1.1.211, 1.1.1.35
   NAD + (S)-3-Hydroxybutyryl-CoA <-> NADH + Acetoacetyl-CoA + H+  (cytosol)
   Genes: peg_587 or peg_2859

3. (S)-3-Hydroxybutanoyl-CoA 3-epimerase, EC 5.1.2.3
   (S)-3-Hydroxybutyryl-CoA <-> (R)-3-Hydroxybutanoyl-CoA  (cytosol)
   Genes: peg_587 or peg_2859

4. (S)-3-Hydroxybutanoyl-CoA hydro-lyase, EC 4.2.1.-, 4.2.1.17, 4.2.1.55
   (S)-3-Hydroxybutyryl-CoA <-> Crotonyl-CoA + H2O  (cytosol)
   Genes: peg_587 or peg_2859

Genes: peg_2860, peg_1749, peg_588, peg_587, peg_2859

Subsystem: Fatty Acid Degradation